Organism: Bos taurus
Category: Metabolite Pathway / Metabolic
Propagated by homology from SMP0015808

Steps
1. PC(22:5(7Z,10Z,13Z,16Z,19Z)/24:1(15Z)) + L-Serine => Choline + PS(22:5(7Z,10Z,13Z,16Z,19Z)/24:1(15Z)); catalysed by Phosphatidylserine synthase 1 (PTDSS1); EC 2.7.8.-
2. Transport: PS(22:5(7Z,10Z,13Z,16Z,19Z)/24:1(15Z)) [Endoplasmic Reticulum Membrane] => PS(22:5(7Z,10Z,13Z,16Z,19Z)/24:1(15Z)) [Mitochondrial Inner Membrane]
3. PS(22:5(7Z,10Z,13Z,16Z,19Z)/24:1(15Z)) => PE(22:5(7Z,10Z,13Z,16Z,19Z)/24:1(15Z)) + Carbon dioxide; catalysed by Phosphatidylserine decarboxylase proenzyme, mitochondrial (PISD)
4. Transport: PE(22:5(7Z,10Z,13Z,16Z,19Z)/24:1(15Z)) [Endoplasmic Reticulum Membrane] => PE(22:5(7Z,10Z,13Z,16Z,19Z)/24:1(15Z)) [Mitochondrial Inner Membrane]
5. Ethanolamine + Adenosine triphosphate => Adenosine diphosphate + Hydrogen Ion + O-Phosphoethanolamine; catalysed by Choline kinase alpha (CHKA); EC 2.7.1.82
6. Cytidine triphosphate + O-Phosphoethanolamine => CDP-Ethanolamine + Pyrophosphate; catalysed by Ethanolamine-phosphate cytidylyltransferase (PCYT2); EC 2.7.7.14
7. CDP-Ethanolamine + DG(22:5(7Z,10Z,13Z,16Z,19Z)/24:1(15Z)/0:0) => Cytidine monophosphate + PE(22:5(7Z,10Z,13Z,16Z,19Z)/24:1(15Z)); catalysed by Ethanolaminephosphotransferase 1 (SELENOI)

Linked pathways
Phosphatidylcholine Biosynthesis via PC(22:5(7Z,10Z,13Z,16Z,19Z)/24:1(15Z))

Proteins
Phosphatidylserine decarboxylase proenzyme, mitochondrial (PISD, Q58DH2); Ethanolamine-phosphate cytidylyltransferase (PCYT2, Q5EA75); Choline kinase alpha (CHKA, F1MI39); Phosphatidylserine synthase 1 (PTDSS1, Q2KHY9); Ethanolaminephosphotransferase 1 (SELENOI, Q17QM4)

Metabolites
Adenosine diphosphate; Adenosine triphosphate; CDP-Ethanolamine; Carbon dioxide; Choline; Cytidine monophosphate; Cytidine triphosphate; DG(22:5(7Z,10Z,13Z,16Z,19Z)/24:1(15Z)/0:0); Ethanolamine; Hydrogen Ion; L-Serine; O-Phosphoethanolamine; PC(22:5(7Z,10Z,13Z,16Z,19Z)/24:1(15Z)); PE(22:5(7Z,10Z,13Z,16Z,19Z)/24:1(15Z)); PS(22:5(7Z,10Z,13Z,16Z,19Z)/24:1(15Z)); Pyrophosphate

Description
Phosphatidylethanolamines (PE) are a class of phospholipids that incorporate a phosphoric acid headgroup into a diacylglycerol backbone. They are the second most abundant phospholipid in eukaryotic cell membranes, and contrary to phosphatidylcholine, it is concentrated with phosphatidylserine in the cell membrane's inner leaflet. In the visualization, all enzymes that are dark green in colour are membrane-localized. The first pathway synthesizes phosphatidylethanolamine from ethanolamine via the Kennedy pathway. First, the cytosol-localized enzyme choline/ethanolamine kinase catalyzes the conversion of choline into phosphocholine. Second, choline-phosphate cytidylyltransferase, localized to the endoplasmic reticulum membrane, catalyzes the conversion of phosphocholine to CDP-choline. Last, choline/ethanolaminephosphotransferase catalyzes phosphatidylcholine biosynthesis from CDP-choline. It requires either magnesium or manganese ions as cofactors. Phosphatidylethanolamine is also synthesized from phosphatidylserine at the mitochondrial inner membrane by phosphatidylserine decarboxylase. Phosphatidylserine, itself, is synthesized using a base-exchange reaction with phosphatidylcholine. This reaction is catalyzed by phosphatidylserine synthase which is located in the endoplasmic reticulum membrane.

References
PMID 19393038, PMID 16305752, PMID 6859873

Pathway: Phosphatidylethanolamine Biosynthesis PE(22:5(7Z,10Z,13Z,16Z,19Z)/24:1(15Z)) (SMP0082667, PW083685)